Reactions with no subsystem in Escherichia coli str. K-12 substr. MG1655 (part 31 of 33)
Subsystem of iML1515_TGECKO (SchubertP/DeleteriousGenes), a genome-scale metabolic model of Escherichia coli str. K-12 substr. MG1655. It holds 7020 reactions and 1496 genes.

6166. conc prot P25519
   total protein pool -> GTPase HflX  (cytosol)
   Genes: hflX [b4173]

6167. conc prot Q46839
   total protein pool -> Glycolate permease GlcA  (cytosol)
   Genes: glcA [b2975]

6168. conc prot P0AFG3
   total protein pool -> 2-oxoglutarate dehydrogenase E1 component  (cytosol)
   Genes: sucA [b0726]

6169. conc prot P28903
   total protein pool -> Anaerobic ribonucleoside-triphosphate reductase  (cytosol)
   Genes: nrdD [b4238]

6170. conc prot P31660
   total protein pool -> 2-methylcitrate synthase  (cytosol)
   Genes: prpC [b0333]

6171. conc prot P77454
   total protein pool -> Glutaminase 1  (cytosol)
   Genes: glsA [b0485]

6172. conc prot P75895
   total protein pool -> Putative carbamate hydrolase RutD  (cytosol)
   Genes: rutD [b1009]

6173. conc prot P76458
   total protein pool -> Acetate CoA-transferase subunit alpha  (cytosol)
   Genes: atoD [b2221]

6174. conc prot P60716
   total protein pool -> Lipoyl synthase  (cytosol)
   Genes: lipA [b0628]

6175. conc prot P0A6C8
   total protein pool -> Acetylglutamate kinase  (cytosol)
   Genes: argB [b3959]

6176. conc prot P27550
   total protein pool -> Acetyl-coenzyme A synthetase  (cytosol)
   Genes: acs [b4069]

6177. conc prot P0ABG4
   total protein pool -> Probable peptidoglycan glycosyltransferase FtsW  (cytosol)
   Genes: ftsW [b0089]

6178. conc prot P0A717
   total protein pool -> Ribose-phosphate pyrophosphokinase  (cytosol)
   Genes: prs [b1207]

6179. conc prot P10441
   total protein pool -> Lipid-A-disaccharide synthase  (cytosol)
   Genes: lpxB [b0182]

6180. conc prot P52073
   total protein pool -> Glycolate oxidase subunit GlcE  (cytosol)
   Genes: glcE [b4468]

6181. conc prot P0AB67
   total protein pool -> NAD(P) transhydrogenase subunit beta  (cytosol)
   Genes: pntB [b1602]

6182. conc prot P31675
   total protein pool -> Sugar efflux transporter A  (cytosol)
   Genes: setA [b0070]

6183. conc prot P76350
   total protein pool -> Shikimate transporter  (cytosol)
   Genes: shiA [b1981]

6184. conc prot P0A9P9
   total protein pool -> 5-keto-D-gluconate 5-reductase  (cytosol)
   Genes: idnO [b4266]

6185. conc prot P02930
   total protein pool -> Outer membrane protein TolC  (cytosol)
   Genes: tolC [b3035]

6186. conc prot P38489
   total protein pool -> Oxygen-insensitive NAD(P)H nitroreductase  (cytosol)
   Genes: nfsB [b0578]

6187. conc prot P76128
   total protein pool -> Probable D,D-dipeptide-binding periplasmic protein DdpA  (cytosol)
   Genes: ddpA [b1487]

6188. conc prot P75949
   total protein pool -> Beta-hexosaminidase  (cytosol)
   Genes: nagZ [b1107]

6189. conc prot P0AC23
   total protein pool -> Formate channel FocA  (cytosol)
   Genes: focA [b0904]

6190. conc prot P16430
   total protein pool -> Formate hydrogenlyase subunit 4  (cytosol)
   Genes: hycD [b2722]

6191. conc prot P0A9B2
   total protein pool -> Glyceraldehyde-3-phosphate dehydrogenase A  (cytosol)
   Genes: gapA [b1779]

6192. conc prot P0A6J1
   total protein pool -> Adenylyl-sulfate kinase  (cytosol)
   Genes: cysC [b2750]

6193. conc prot P40874
   total protein pool -> N-methyl-L-tryptophan oxidase  (cytosol)
   Genes: solA [b1059]

6194. conc prot P0A7B5
   total protein pool -> Glutamate 5-kinase  (cytosol)
   Genes: proB [b0242]

6195. conc prot P39386
   total protein pool -> Multidrug resistance protein MdtM  (cytosol)
   Genes: mdtM [b4337]

6196. conc prot P0A817
   total protein pool -> S-adenosylmethionine synthase  (cytosol)
   Genes: metK [b2942]

6197. conc prot P45539
   total protein pool -> Probable fructoselysine/psicoselysine transporter FrlA  (cytosol)
   Genes: frlA [b3370]

6198. conc prot Q6BF16
   total protein pool -> 2-dehydro-3-deoxy-6-phosphogalactonate aldolase  (cytosol)
   Genes: dgoA [b4477]

6199. conc prot P31122
   total protein pool -> Sugar efflux transporter  (cytosol)
   Genes: ydeA [b1528]

6200. conc prot P10902
   total protein pool -> L-aspartate oxidase  (cytosol)
   Genes: nadB [b2574]

6201. conc prot P10378
   total protein pool -> Enterobactin synthase component E  (cytosol)
   Genes: entE [b0594]

6202. conc prot P21599
   total protein pool -> Pyruvate kinase II  (cytosol)
   Genes: pykA [b1854]

6203. conc prot P25539
   total protein pool -> Riboflavin biosynthesis protein RibD [Includes: Diaminohydroxyphosphoribosylaminopyrimidine deaminase  (cytosol)
   Genes: ribD [b0414]

6204. conc prot P0AC33
   total protein pool -> Fumarate hydratase class I, aerobic  (cytosol)
   Genes: fumA [b1612]

6205. conc prot P04816
   total protein pool -> Leucine-specific-binding protein  (cytosol)
   Genes: livK [b3458]

6206. conc prot P77214
   total protein pool -> Cation efflux system protein CusF  (cytosol)
   Genes: cusF [b0573]

6207. conc prot P60782
   total protein pool -> Probable glycerol-3-phosphate acyltransferase  (cytosol)
   Genes: plsY [b3059]

6208. conc prot P23908
   total protein pool -> Acetylornithine deacetylase  (cytosol)
   Genes: argE [b3957]

6209. conc prot P08660
   total protein pool -> Lysine-sensitive aspartokinase 3  (cytosol)
   Genes: lysC [b4024]

6210. conc prot P0AAK7
   total protein pool -> Protein NrfC  (cytosol)
   Genes: nrfC [b4072]

6211. conc prot P77668
   total protein pool -> Hydrogenase-4 component I  (cytosol)
   Genes: hyfI [b2489]

6212. conc prot P0AFK4
   total protein pool -> Spermidine/putrescine transport system permease protein PotB  (cytosol)
   Genes: potB [b1125]

6213. conc prot P0AFL6
   total protein pool -> Exopolyphosphatase  (cytosol)
   Genes: ppx [b2502]

6214. conc prot P0A752
   total protein pool -> Nicotinate-nucleotide adenylyltransferase  (cytosol)
   Genes: nadD [b0639]

6215. conc prot P56258
   total protein pool -> TDP-N-acetylfucosamine:lipid II N-acetylfucosaminyltransferase  (cytosol)
   Genes: wecF [b4481]

6216. conc prot P16703
   total protein pool -> Cysteine synthase B  (cytosol)
   Genes: cysM [b2421]

6217. conc prot P76015
   total protein pool -> PEP-dependent dihydroxyacetone kinase, dihydroxyacetone-binding subunit DhaK  (cytosol)
   Genes: dhaK [b1200]

6218. conc prot P0AF52
   total protein pool -> Guanine/hypoxanthine permease GhxP  (cytosol)
   Genes: ghxP [b4064]

6219. conc prot P0A9U8
   total protein pool -> Probable acyl-CoA dehydrogenase YdiO  (cytosol)
   Genes: ydiO [b1695]

6220. conc prot P0A9G6
   total protein pool -> Isocitrate lyase  (cytosol)
   Genes: aceA [b4015]

6221. conc prot P0A6A3
   total protein pool -> Acetate kinase  (cytosol)
   Genes: ackA [b2296]

6222. conc prot P27247
   total protein pool -> Phosphate acyltransferase  (cytosol)
   Genes: plsX [b1090]

6223. conc prot P76149
   total protein pool -> Succinate semialdehyde dehydrogenase [NAD(P)+] Sad  (cytosol)
   Genes: sad [b1525]

6224. conc prot P31134
   total protein pool -> Putrescine transport ATP-binding protein PotG  (cytosol)
   Genes: potG [b0855]

6225. conc prot P37773
   total protein pool -> UDP-N-acetylmuramate--L-alanyl-gamma-D-glutamyl-meso-2,6-diaminoheptandioate ligase  (cytosol)
   Genes: mpl [b4233]

6226. conc prot P42588
   total protein pool -> Putrescine aminotransferase  (cytosol)
   Genes: patA [b3073]

6227. conc prot P75820
   total protein pool [cytosol] -> N-acetylmuramoyl-L-alanine amidase AmiD [periplasm]
   Genes: amiD [b0867]

6228. conc prot P76536
   total protein pool -> Dye-decolorizing peroxidase YfeX  (cytosol)
   Genes: yfeX [b2431]

6229. Deferrochelatase (iso2)
   2 H+ + Protoheme + 24.7803 Dye-decolorizing peroxidase YfeX -> Fe2+ + Protoporphyrin  (cytosol)
   Genes: yfeX [b2431]

6230. conc prot P02929
   total protein pool -> Protein TonB  (cytosol)
   Genes: tonB [b1252]

6231. conc prot P0AFC0
   total protein pool -> Dihydroneopterin triphosphate diphosphatase  (cytosol)
   Genes: nudB [b1865]

6232. conc prot P23482
   total protein pool -> Hydrogenase-4 component B  (cytosol)
   Genes: hyfB [b2482]

6233. conc prot P60932
   total protein pool -> Undecaprenyl-diphosphatase  (cytosol)
   Genes: bacA [b3057]

6234. conc prot P39405
   total protein pool -> Ferric siderophore reductase  (cytosol)
   Genes: fhuF [b4367]

6235. conc prot P0AAM1
   total protein pool -> Probable Ni/Fe-hydrogenase 1 B-type cytochrome subunit  (cytosol)
   Genes: hyaC [b0974]

6236. conc prot P08331
   total protein pool [cytosol] -> 2',3'-cyclic-nucleotide 2'-phosphodiesterase/3'-nucleotidase [periplasm]
   Genes: cpdB [b4213]

6237. conc prot P37180
   total protein pool -> Probable Ni/Fe-hydrogenase 2 b-type cytochrome subunit  (cytosol)
   Genes: hybB [b2995]

6238. conc prot P0AAE8
   total protein pool -> Cadaverine/lysine antiporter  (cytosol)
   Genes: cadB [b4132]

6239. conc prot P0AFC7
   total protein pool -> NADH-quinone oxidoreductase subunit B  (cytosol)
   Genes: nuoB [b2287]

6240. conc prot P77432
   total protein pool -> Autoinducer-2 kinase  (cytosol)
   Genes: lsrK [b1511]

6241. conc prot P61517
   total protein pool -> Carbonic anhydrase 2  (cytosol)
   Genes: can [b0126]

6242. conc prot P77338
   total protein pool -> Mechanosensitive channel MscK  (cytosol)
   Genes: mscK [b0465]

6243. conc prot P02932
   total protein pool [cytosol] -> Outer membrane porin PhoE [extracellular space]
   Genes: phoE [b0241]

6244. conc prot P17952
   total protein pool -> UDP-N-acetylmuramate--L-alanine ligase  (cytosol)
   Genes: murC [b0091]

6245. conc prot P77239
   total protein pool -> Cation efflux system protein CusB  (cytosol)
   Genes: cusB [b0574]

6246. conc prot P0AC75
   total protein pool -> 3-deoxy-D-manno-octulosonic acid transferase  (cytosol)
   Genes: waaA [b3633]

6247. conc prot P77488
   total protein pool -> 1-deoxy-D-xylulose-5-phosphate synthase  (cytosol)
   Genes: dxs [b0420]

6248. conc prot P24207
   total protein pool -> Phenylalanine-specific permease  (cytosol)
   Genes: pheP [b0576]

6249. conc prot P76773
   total protein pool [cytosol] -> Porin OmpL [extracellular space]
   Genes: ompL [b3875]

6250. conc prot P0A7F6
   total protein pool -> S-adenosylmethionine decarboxylase proenzyme  (cytosol)
   Genes: speD [b0120]

6251. conc prot P75712
   total protein pool -> Putative allantoin permease  (cytosol)
   Genes: allW [b0511]

6252. conc prot P05706
   total protein pool -> PTS system glucitol/sorbitol-specific EIIA component  (cytosol)
   Genes: srlB [b2704]

6253. conc prot P0ABT8
   total protein pool -> Probable cystine transporter YijE  (cytosol)
   Genes: yijE [b3943]

6254. conc prot P23871
   total protein pool -> Ferrochelatase  (cytosol)
   Genes: hemH [b0475]

6255. conc prot P0AER0
   total protein pool -> Glycerol uptake facilitator protein  (cytosol)
   Genes: glpF [b3927]

6256. conc prot P26365
   total protein pool [cytosol] -> N-acetylmuramoyl-L-alanine amidase AmiB [periplasm]
   Genes: amiB [b4169]

6257. conc prot P0AC41
   total protein pool -> Succinate dehydrogenase flavoprotein subunit  (cytosol)
   Genes: sdhA [b0723]

6258. conc prot P30125
   total protein pool -> 3-isopropylmalate dehydrogenase  (cytosol)
   Genes: leuB [b0073]

6259. conc prot P31678
   total protein pool -> Trehalose-6-phosphate phosphatase  (cytosol)
   Genes: otsB [b1897]

6260. conc prot P37387
   total protein pool -> D-xylose-binding periplasmic protein  (cytosol)
   Genes: xylF [b3566]

6261. conc prot P0AEQ6
   total protein pool -> Glutamine transport system permease protein GlnP  (cytosol)
   Genes: glnP [b0810]

6262. conc prot P0A8Y3
   total protein pool -> Alpha-D-glucose 1-phosphate phosphatase YihX  (cytosol)
   Genes: yihX [b3885]

6263. conc prot P37661
   total protein pool [cytosol] -> Kdo(2)-lipid A phosphoethanolamine 7''-transferase [periplasm]
   Genes: eptB [b3546]

6264. conc prot P37691
   total protein pool -> Uncharacterized protein YibQ  (cytosol)
   Genes: yibQ [b3614]

6265. conc prot P0AEX7
   total protein pool -> High-affinity branched-chain amino acid transport system permease protein LivH  (cytosol)
   Genes: livH [b3457]

6266. conc prot P0A6L7
   total protein pool -> Altronate oxidoreductase  (cytosol)
   Genes: uxaB [b1521]

6267. conc prot P37745
   total protein pool -> dTDP-4-dehydrorhamnose 3,5-epimerase  (cytosol)
   Genes: rfbC [b2038]

6268. conc prot P24228
   total protein pool [cytosol] -> D-alanyl-D-alanine carboxypeptidase DacB [periplasm]
   Genes: dacB [b3182]

6269. conc prot P0A6D3
   total protein pool -> 3-phosphoshikimate 1-carboxyvinyltransferase  (cytosol)
   Genes: aroA [b0908]

6270. conc prot P30139
   total protein pool -> Thiazole synthase  (cytosol)
   Genes: thiG [b3991]

6271. conc prot P76352
   total protein pool -> Probable FMN/FAD exporter YeeO  (cytosol)
   Genes: yeeO [b1985]

6272. conc prot P0AE34
   total protein pool -> Arginine ABC transporter permease protein ArtQ  (cytosol)
   Genes: artQ [b0862]

6273. conc prot P45541
   total protein pool -> Fructoselysine 3-epimerase  (cytosol)
   Genes: frlC [b4474]

6274. conc prot P77541
   total protein pool -> 2-methylisocitrate lyase  (cytosol)
   Genes: prpB [b0331]

6275. conc prot P39196
   total protein pool -> Lysophospholipid transporter LplT  (cytosol)
   Genes: lplT [b2835]

6276. conc prot P30138
   total protein pool -> Sulfur carrier protein ThiS adenylyltransferase  (cytosol)
   Genes: thiF [b3992]

6277. conc prot P52697
   total protein pool -> 6-phosphogluconolactonase  (cytosol)
   Genes: pgl [b0767]

6278. conc prot P46923
   total protein pool -> Trimethylamine-N-oxide reductase 2  (cytosol)
   Genes: torZ [b1872]

6279. conc prot P0AEK4
   total protein pool -> Enoyl-[acyl-carrier-protein] reductase [NADH] FabI  (cytosol)
   Genes: fabI [b1288]

6280. conc prot P0A935
   total protein pool [cytosol] -> Membrane-bound lytic murein transglycosylase A [periplasm]
   Genes: mltA [b2813]

6281. conc prot P33591
   total protein pool -> Nickel transport system permease protein NikB  (cytosol)
   Genes: nikB [b3477]

6282. conc prot P31119
   total protein pool -> Bifunctional protein Aas [Includes: 2-acylglycerophosphoethanolamine acyltransferase  (cytosol)
   Genes: aas [b2836]

6283. conc prot P77733
   total protein pool -> Formate channel FocB  (cytosol)
   Genes: focB [b2492]

6284. conc prot P07024
   total protein pool [cytosol] -> Protein UshA [Includes: UDP-sugar hydrolase [periplasm]
   Genes: ushA [b0480]

6285. conc prot P0AEJ2
   total protein pool -> Isochorismate synthase EntC  (cytosol)
   Genes: entC [b0593]

6286. conc prot P65870
   total protein pool -> 6-carboxy-5,6,7,8-tetrahydropterin synthase  (cytosol)
   Genes: queD [b2765]

6287. conc prot P51981
   total protein pool -> L-Ala-D/L-Glu epimerase  (cytosol)
   Genes: ycjG [b1325]

6288. conc prot P23524
   total protein pool -> Glycerate 2-kinase  (cytosol)
   Genes: garK [b3124]

6289. conc prot P27835
   total protein pool [cytosol] -> Probable ECA polymerase [periplasm]
   Genes: wzyE [b3793]

6290. conc prot P0A6T9
   total protein pool -> Glycine cleavage system H protein  (cytosol)
   Genes: gcvH [b2904]

6291. conc prot P28629
   total protein pool -> Biodegradative arginine decarboxylase  (cytosol)
   Genes: adiA [b4117]

6292. conc prot P30745
   total protein pool -> GTP 3',8-cyclase  (cytosol)
   Genes: moaA [b0781]

6293. conc prot P52043
   total protein pool -> Propanoyl-CoA:succinate CoA transferase  (cytosol)
   Genes: scpC [b2920]

6294. conc prot Q46920
   total protein pool -> NADPH-dependent 7-cyano-7-deazaguanine reductase  (cytosol)
   Genes: queF [b2794]

6295. conc prot P76112
   total protein pool -> L-amino acid N-acyltransferase MnaT  (cytosol)
   Genes: mnaT [b1448]

6296. conc prot P76008
   total protein pool -> Murein tetrapeptide carboxypeptidase  (cytosol)
   Genes: ldcA [b1192]

6297. conc prot P0AB96
   total protein pool -> Arsenate reductase  (cytosol)
   Genes: arsC [b3503]

6298. conc prot P17993
   total protein pool -> Ubiquinone biosynthesis O-methyltransferase  (cytosol)
   Genes: ubiG [b2232]

6299. conc prot P77423
   total protein pool -> Hydrogenase-4 component H  (cytosol)
   Genes: hyfH [b2488]

6300. conc prot P37051
   total protein pool -> Formyltetrahydrofolate deformylase  (cytosol)
   Genes: purU [b1232]

6301. conc prot P21829
   total protein pool -> Pyridoxal phosphate phosphatase YbhA  (cytosol)
   Genes: ybhA [b0766]

6302. conc prot P80644
   total protein pool -> FMN reductase  (cytosol)
   Genes: ssuE [b0937]

6303. conc prot P76129
   total protein pool -> Oxygen sensor protein DosP  (cytosol)
   Genes: dosP [b1489]

6304. conc prot P0AFF4
   total protein pool -> Nucleoside permease NupG  (cytosol)
   Genes: nupG [b2964]

6305. conc prot P0AFD1
   total protein pool -> NADH-quinone oxidoreductase subunit E  (cytosol)
   Genes: nuoE [b2285]

6306. conc prot P0AGF6
   total protein pool -> L-threonine dehydratase catabolic TdcB  (cytosol)
   Genes: tdcB [b3117]

6307. conc prot P00509
   total protein pool -> Aspartate aminotransferase  (cytosol)
   Genes: aspC [b0928]

6308. conc prot P0AA78
   total protein pool -> Hexuronate transporter  (cytosol)
   Genes: exuT [b3093]

6309. conc prot P0A6I3
   total protein pool -> Pantothenate kinase  (cytosol)
   Genes: coaA [b3974]

6310. conc prot P0A6J3
   total protein pool -> Sulfate transporter CysZ  (cytosol)
   Genes: cysZ [b2413]

6311. conc prot P0AG07
   total protein pool -> Ribulose-phosphate 3-epimerase  (cytosol)
   Genes: rpe [b3386]

6312. conc prot P24241
   total protein pool -> PTS system arbutin-, cellobiose-, and salicin-specific EIIBC component  (cytosol)
   Genes: ascF [b2715]

6313. conc prot P37769
   total protein pool -> 2-dehydro-3-deoxy-D-gluconate 5-dehydrogenase  (cytosol)
   Genes: kduD [b2842]

6314. conc prot P23886
   total protein pool -> Glutathione/L-cysteine transport system ATP-binding/permease protein CydC  (cytosol)
   Genes: cydC [b0886]

6315. conc prot P0AF16
   total protein pool -> Lipid II flippase MurJ  (cytosol)
   Genes: murJ [b1069]

6316. conc prot P77783
   total protein pool -> Probable dimethyl sulfoxide reductase chain YnfF  (cytosol)
   Genes: ynfF [b1588]

6317. conc prot P06610
   total protein pool -> Thioredoxin/glutathione peroxidase BtuE  (cytosol)
   Genes: btuE [b1710]

6318. conc prot P37617
   total protein pool -> Zinc/cadmium/lead-transporting P-type ATPase  (cytosol)
   Genes: zntA [b3469]

6319. conc prot P0ADF6
   total protein pool -> Phosphogluconate dehydratase  (cytosol)
   Genes: edd [b1851]

6320. conc prot P0A6Q3
   total protein pool -> 3-hydroxydecanoyl-[acyl-carrier-protein] dehydratase  (cytosol)
   Genes: fabA [b0954]

6321. conc prot P16688
   total protein pool -> Alpha-D-ribose 1-methylphosphonate 5-phosphate C-P lyase  (cytosol)
   Genes: phnJ [b4098]

6322. conc prot P0AEX3
   total protein pool -> Alpha-ketoglutarate permease  (cytosol)
   Genes: kgtP [b2587]

6323. conc prot P32675
   total protein pool -> Pyruvate formate-lyase 2-activating enzyme  (cytosol)
   Genes: pflC [b3952]

6324. conc prot Q47140
   total protein pool -> 3-phenylpropionate/cinnamic acid dioxygenase subunit beta  (cytosol)
   Genes: hcaF [b2539]

6325. conc prot P77172
   total protein pool -> Cyclic di-GMP phosphodiesterase PdeF  (cytosol)
   Genes: pdeF [b2503]

6326. conc prot P0ABN9
   total protein pool -> Anaerobic C4-dicarboxylate transporter DcuB  (cytosol)
   Genes: dcuB [b4123]

6327. conc prot P16690
   total protein pool -> Ribose 1,5-bisphosphate phosphokinase PhnN  (cytosol)
   Genes: phnN [b4094]

6328. conc prot P37679
   total protein pool -> Putative L-ribulose-5-phosphate 3-epimerase SgbU  (cytosol)
   Genes: sgbU [b3582]

6329. conc prot P0AC53
   total protein pool -> Glucose-6-phosphate 1-dehydrogenase  (cytosol)
   Genes: zwf [b1852]

6330. conc prot P04079
   total protein pool -> GMP synthase [glutamine-hydrolyzing]  (cytosol)
   Genes: guaA [b2507]

6331. conc prot P21515
   total protein pool -> Acyl carrier protein phosphodiesterase  (cytosol)
   Genes: acpH [b0404]

6332. conc prot P77619
   total protein pool [cytosol] -> Putative D-alanyl-D-alanine carboxypeptidase [periplasm]
   Genes: yfeW [b2430]

6333. conc prot P77596
   total protein pool -> D-xylonate dehydratase YagF  (cytosol)
   Genes: yagF [b0269]

6334. conc prot P77757
   total protein pool -> Undecaprenyl-phosphate 4-deoxy-4-formamido-L-arabinose transferase  (cytosol)
   Genes: arnC [b2254]

6335. conc prot P0AEE5
   total protein pool -> D-galactose/methyl-galactoside binding periplasmic protein MglB  (cytosol)
   Genes: mglB [b2150]

6336. conc prot P16676
   total protein pool -> Sulfate/thiosulfate import ATP-binding protein CysA  (cytosol)
   Genes: cysA [b2422]

6337. conc prot P0A6I6
   total protein pool -> Phosphopantetheine adenylyltransferase  (cytosol)
   Genes: coaD [b3634]

6338. conc prot P0A991
   total protein pool -> Fructose-bisphosphate aldolase class 1  (cytosol)
   Genes: fbaB [b2097]

6339. conc prot P24215
   total protein pool -> Mannonate dehydratase  (cytosol)
   Genes: uxuA [b4322]

6340. conc prot P24077
   total protein pool -> Enterobactin exporter EntS  (cytosol)
   Genes: entS [b0591]

6341. conc prot P05041
   total protein pool -> Aminodeoxychorismate synthase component 1  (cytosol)
   Genes: pabB [b1812]

6342. conc prot P0A9S5
   total protein pool -> Glycerol dehydrogenase  (cytosol)
   Genes: gldA [b3945]

6343. conc prot P31057
   total protein pool -> 3-methyl-2-oxobutanoate hydroxymethyltransferase  (cytosol)
   Genes: panB [b0134]

6344. conc prot P31554
   total protein pool -> LPS-assembly protein LptD  (cytosol)
   Genes: lptD [b0054]

6345. conc prot P0AA89
   total protein pool -> Diguanylate cyclase DosC  (cytosol)
   Genes: dosC [b1490]

6346. conc prot P76078
   total protein pool -> 1,2-phenylacetyl-CoA epoxidase, subunit B  (cytosol)
   Genes: paaB [b1389]

6347. conc prot P75783
   total protein pool -> Moderate conductance mechanosensitive channel YbiO  (cytosol)
   Genes: ybiO [b0808]

6348. conc prot P77416
   total protein pool -> Hydrogenase-4 component D  (cytosol)
   Genes: hyfD [b2484]

6349. conc prot P0AAK1
   total protein pool -> Formate hydrogenlyase subunit 2  (cytosol)
   Genes: hycB [b2724]

6350. conc prot P0A7A9
   total protein pool -> Inorganic pyrophosphatase  (cytosol)
   Genes: ppa [b4226]

6351. conc prot P0AEY5
   total protein pool -> NADPH:quinone oxidoreductase MdaB  (cytosol)
   Genes: mdaB [b3028]

6352. conc prot P0ABR9
   total protein pool -> 2,3-dihydroxyphenylpropionate/2,3-dihydroxicinnamic acid 1,2-dioxygenase  (cytosol)
   Genes: mhpB [b0348]

6353. conc prot P0AF32
   total protein pool -> Respiratory nitrate reductase 2 gamma chain  (cytosol)
   Genes: narV [b1465]

6354. conc prot P37760
   total protein pool -> dTDP-4-dehydrorhamnose reductase  (cytosol)
   Genes: rfbD [b2040]

6355. conc prot P0A921
   total protein pool [cytosol] -> Phospholipase A1 [periplasm]
   Genes: pldA [b3821]

6356. conc prot P76491
   total protein pool -> 5'-deoxynucleotidase YfbR  (cytosol)
   Genes: yfbR [b2291]

6357. conc prot P75780
   total protein pool -> Catecholate siderophore receptor Fiu  (cytosol)
   Genes: fiu [b0805]

6358. conc prot P06972
   total protein pool -> Iron(3+)-hydroxamate import system permease protein FhuB  (cytosol)
   Genes: fhuB [b0153]

6359. conc prot P80668
   total protein pool -> Phenylacetaldehyde dehydrogenase  (cytosol)
   Genes: feaB [b1385]

6360. conc prot P0ABP3
   total protein pool -> Anaerobic C4-dicarboxylate transporter DcuC  (cytosol)
   Genes: dcuC [b0621]

6361. conc prot P37675
   total protein pool -> 2,3-diketo-L-gulonate TRAP transporter large permease protein YiaN  (cytosol)
   Genes: yiaN [b3578]

6362. conc prot P0AEI6
   total protein pool -> Phosphatase NudJ  (cytosol)
   Genes: nudJ [b1134]

6363. conc prot P76217
   total protein pool -> N-succinylglutamate 5-semialdehyde dehydrogenase  (cytosol)
   Genes: astD [b1746]

6364. conc prot P37748
   total protein pool [cytosol] -> Putative O-antigen polymerase [periplasm]
   Genes: wbbH [b2035]

6365. conc prot P0AA84
   total protein pool [cytosol] -> Cardiolipin synthase B [periplasm]
   Genes: clsB [b0789]

6366. conc prot P04983
   total protein pool -> Ribose import ATP-binding protein RbsA  (cytosol)
   Genes: rbsA [b3749]

6367. conc prot P31572
   total protein pool -> L-carnitine CoA-transferase  (cytosol)
   Genes: caiB [b0038]

6368. conc prot P13482
   total protein pool [cytosol] -> Periplasmic trehalase [periplasm]
   Genes: treA [b1197]

6369. conc prot P77463
   total protein pool -> Probable D,D-dipeptide transport system permease protein DdpC  (cytosol)
   Genes: ddpC [b1485]

6370. conc prot P31663
   total protein pool -> Pantothenate synthetase  (cytosol)
   Genes: panC [b0133]

6371. conc prot P0AFD6
   total protein pool -> NADH-quinone oxidoreductase subunit I  (cytosol)
   Genes: nuoI [b2281]

6372. conc prot P35340
   total protein pool -> Alkyl hydroperoxide reductase subunit F  (cytosol)
   Genes: ahpF [b0606]

6373. conc prot P0A7E3
   total protein pool -> Orotate phosphoribosyltransferase  (cytosol)
   Genes: pyrE [b3642]

6374. conc prot P37351
   total protein pool -> Ribose-5-phosphate isomerase B  (cytosol)
   Genes: rpiB [b4090]

6375. conc prot P77364
   total protein pool -> Glycerate 3-kinase  (cytosol)
   Genes: glxK [b0514]

6376. conc prot P18335
   total protein pool -> Acetylornithine/succinyldiaminopimelate aminotransferase  (cytosol)
   Genes: argD [b3359]

6377. conc prot P33593
   total protein pool -> Nickel import ATP-binding protein NikD  (cytosol)
   Genes: nikD [b3479]

6378. conc prot P0AAJ5
   total protein pool -> Formate dehydrogenase-O iron-sulfur subunit  (cytosol)
   Genes: fdoH [b3893]

6379. conc prot P31545
   total protein pool -> Deferrochelatase  (cytosol)
   Genes: efeB [b1019]

6380. Deferrochelatase (iso1)
   2 H+ + Protoheme + 20.3881 Deferrochelatase -> Fe2+ + Protoporphyrin  (cytosol)
   Genes: efeB [b1019]

6381. conc prot P0AGC5
   total protein pool [cytosol] -> Membrane-bound lytic murein transglycosylase F [periplasm]
   Genes: mltF [b2558]

6382. conc prot P75893
   total protein pool -> FMN reductase  (cytosol)
   Genes: rutF [b1007]

6383. conc prot P69820
   total protein pool -> Ascorbate-specific PTS system EIIA component  (cytosol)
   Genes: ulaC [b4195]

6384. conc prot P36553
   total protein pool -> Oxygen-dependent coproporphyrinogen-III oxidase  (cytosol)
   Genes: hemF [b2436]

6385. conc prot P10907
   total protein pool -> sn-glycerol-3-phosphate import ATP-binding protein UgpC  (cytosol)
   Genes: ugpC [b3450]

6386. conc prot P32131
   total protein pool -> Oxygen-independent coproporphyrinogen III oxidase  (cytosol)
   Genes: hemN [b3867]

6387. conc prot P07762
   total protein pool -> 1,4-alpha-glucan branching enzyme GlgB  (cytosol)
   Genes: glgB [b3432]

6388. conc prot P23830
   total protein pool -> CDP-diacylglycerol--serine O-phosphatidyltransferase  (cytosol)
   Genes: pssA [b2585]

6389. conc prot P77397
   total protein pool -> 3-(3-hydroxy-phenyl)propionate/3-hydroxycinnamic acid hydroxylase  (cytosol)
   Genes: mhpA [b0347]

6390. conc prot P38051
   total protein pool -> Isochorismate synthase MenF  (cytosol)
   Genes: menF [b2265]

6391. conc prot P05042
   total protein pool -> Fumarate hydratase class II  (cytosol)
   Genes: fumC [b1611]

6392. conc prot P11447
   total protein pool -> Argininosuccinate lyase  (cytosol)
   Genes: argH [b3960]

6393. conc prot P77495
   total protein pool -> Propionate--CoA ligase  (cytosol)
   Genes: prpE [b0335]

6394. conc prot P28861
   total protein pool -> Flavodoxin/ferredoxin--NADP reductase  (cytosol)
   Genes: fpr [b3924]

6395. conc prot P0A7J0
   total protein pool -> 3,4-dihydroxy-2-butanone 4-phosphate synthase  (cytosol)
   Genes: ribB [b3041]

6396. conc prot P76372
   total protein pool [cytosol] -> Chain length determinant protein [periplasm]
   Genes: wzzB [b2027]

6397. conc prot P08722
   total protein pool -> PTS system beta-glucoside-specific EIIBCA component  (cytosol)
   Genes: bglF [b3722]

6398. conc prot P0ACD8
   total protein pool -> Hydrogenase-1 large chain  (cytosol)
   Genes: hyaB [b0973]

6399. conc prot P0AG00
   total protein pool [cytosol] -> ECA polysaccharide chain length modulation protein [periplasm]
   Genes: wzzE [b3785]

6400. conc prot P23200
   total protein pool -> Galactose/methyl galactoside import permease protein MglC  (cytosol)
   Genes: mglC [b2148]

6401. conc prot P0AAH0
   total protein pool -> Phosphate import ATP-binding protein PstB  (cytosol)
   Genes: pstB [b3725]

6402. conc prot P77672
   total protein pool -> Autoinducer 2 import system permease protein LsrC  (cytosol)
   Genes: lsrC [b1514]

6403. conc prot P68183
   total protein pool -> Maltose/maltodextrin transport system permease protein MalG  (cytosol)
   Genes: malG [b4032]

6404. conc prot P0AD65
   total protein pool [cytosol] -> Peptidoglycan D,D-transpeptidase MrdA [periplasm]
   Genes: mrdA [b0635]

6405. conc prot P0ABL5
   total protein pool -> Cytochrome c-type protein NapC  (cytosol)
   Genes: napC [b2202]

6406. conc prot P0A746
   total protein pool -> Peptide methionine sulfoxide reductase MsrB  (cytosol)
   Genes: msrB [b1778]

6407. conc prot P07003
   total protein pool -> Pyruvate dehydrogenase  (cytosol)
   Genes: poxB [b0871]

6408. conc prot P45568
   total protein pool -> 1-deoxy-D-xylulose 5-phosphate reductoisomerase  (cytosol)
   Genes: dxr [b0173]

6409. conc prot P0AEP1
   total protein pool -> Galactose-proton symporter  (cytosol)
   Genes: galP [b2943]

6410. conc prot P0A9H5
   total protein pool -> Corrinoid adenosyltransferase  (cytosol)
   Genes: btuR [b1270]

6411. conc prot P37689
   total protein pool -> 2,3-bisphosphoglycerate-independent phosphoglycerate mutase  (cytosol)
   Genes: gpmM [b3612]

6412. conc prot P0A759
   total protein pool -> Glucosamine-6-phosphate deaminase  (cytosol)
   Genes: nagB [b0678]

6413. conc prot P0AFQ5
   total protein pool -> 3-aminoacrylate deaminase RutC  (cytosol)
   Genes: rutC [b1010]

6414. conc prot P0AC19
   total protein pool -> Dihydroneopterin triphosphate 2'-epimerase  (cytosol)
   Genes: folX [b2303]

6415. conc prot P0ADL1
   total protein pool -> Purine ribonucleoside efflux pump NepI  (cytosol)
   Genes: nepI [b3662]

6416. conc prot P31069
   total protein pool -> Voltage-gated potassium channel Kch  (cytosol)
   Genes: kch [b1250]

6417. conc prot P24232
   total protein pool -> Flavohemoprotein  (cytosol)
   Genes: hmp [b2552]

6418. conc prot P69811
   total protein pool -> Multiphosphoryl transfer protein  (cytosol)
   Genes: fruB [b2169]

6419. conc prot P0A6K6
   total protein pool -> Phosphopentomutase  (cytosol)
   Genes: deoB [b4383]

6420. conc prot P06960
   total protein pool -> Ornithine carbamoyltransferase subunit F  (cytosol)
   Genes: argF [b0273]

6421. conc prot P0AF01
   total protein pool -> Molybdenum transport system permease protein ModB  (cytosol)
   Genes: modB [b0764]

6422. conc prot P0A731
   total protein pool -> Methylglyoxal synthase  (cytosol)
   Genes: mgsA [b0963]

6423. conc prot P0ADF8
   total protein pool -> Acetolactate synthase isozyme 1 small subunit  (cytosol)
   Genes: ilvN [b3670]

6424. conc prot P25742
   total protein pool -> Lipopolysaccharide heptosyltransferase 3  (cytosol)
   Genes: waaQ [b3632]

6425. conc prot P46482
   total protein pool -> p-hydroxybenzoic acid efflux pump subunit AaeA  (cytosol)
   Genes: aaeA [b3241]

6426. conc prot P32176
   total protein pool -> Formate dehydrogenase-O major subunit  (cytosol)
   Genes: fdoG [b3894]

6427. conc prot P0A9D8
   total protein pool -> 2,3,4,5-tetrahydropyridine-2,6-dicarboxylate N-succinyltransferase  (cytosol)
   Genes: dapD [b0166]

6428. conc prot P0A763
   total protein pool -> Nucleoside diphosphate kinase  (cytosol)
   Genes: ndk [b2518]

6429. conc prot P0ACE0
   total protein pool -> Hydrogenase-2 large chain  (cytosol)
   Genes: hybC [b2994]

6430. conc prot P37749
   total protein pool -> Beta-1,6-galactofuranosyltransferase WbbI  (cytosol)
   Genes: wbbI [b2034]

6431. conc prot P07014
   total protein pool -> Succinate dehydrogenase iron-sulfur subunit  (cytosol)
   Genes: sdhB [b0724]

6432. conc prot P0AAD6
   total protein pool -> Serine transporter SdaC  (cytosol)
   Genes: sdaC [b2796]

6433. conc prot P33363
   total protein pool [cytosol] -> Periplasmic beta-glucosidase [periplasm]
   Genes: bglX [b2132]

6434. conc prot P37747
   total protein pool -> UDP-galactopyranose mutase  (cytosol)
   Genes: glf [b2036]

6435. conc prot P77218
   total protein pool -> Phosphate acetyltransferase EutD  (cytosol)
   Genes: eutD [b2458]

6436. conc prot P23930
   total protein pool [cytosol] -> Apolipoprotein N-acyltransferase [periplasm]
   Genes: lnt [b0657]

6437. conc prot P0ACV6
   total protein pool -> Murein peptide amidase A  (cytosol)
   Genes: mpaA [b1326]

6438. conc prot P03819
   total protein pool -> Glutathione-regulated potassium-efflux system protein KefC  (cytosol)
   Genes: kefC [b0047]

6439. conc prot P43667
   total protein pool -> Uncharacterized protein YgaH  (cytosol)
   Genes: ygaH [b2683]

6440. conc prot P00490
   total protein pool -> Maltodextrin phosphorylase  (cytosol)
   Genes: malP [b3417]

6441. conc prot P21645
   total protein pool -> UDP-3-O-(3-hydroxymyristoyl)glucosamine N-acyltransferase  (cytosol)
   Genes: lpxD [b0179]

6442. conc prot Q46806
   total protein pool -> D-phenylhydantoinase  (cytosol)
   Genes: hyuA [b2873]

6443. conc prot P33195
   total protein pool -> Glycine dehydrogenase  (cytosol)
   Genes: gcvP [b2903]

6444. conc prot P0ABC0
   total protein pool -> ATP synthase protein I  (cytosol)
   Genes: atpI [b3739]

6445. conc prot P12281
   total protein pool -> Molybdopterin molybdenumtransferase  (cytosol)
   Genes: moeA [b0827]

6446. conc prot P0AA04
   total protein pool -> Phosphocarrier protein HPr  (cytosol)
   Genes: ptsH [b2415]

6447. conc prot P0AF12
   total protein pool -> 5'-methylthioadenosine/S-adenosylhomocysteine nucleosidase  (cytosol)
   Genes: mtn [b0159]

6448. conc prot P0AFK2
   total protein pool -> Nicotinamide riboside transporter PnuC  (cytosol)
   Genes: pnuC [b0751]

6449. conc prot P0AFT2
   total protein pool -> L-cystine transport system permease protein TcyL  (cytosol)
   Genes: tcyL [b1918]

6450. conc prot P32719
   total protein pool -> D-allulose-6-phosphate 3-epimerase  (cytosol)
   Genes: alsE [b4085]

6451. conc prot P0A6D7
   total protein pool -> Shikimate kinase 1  (cytosol)
   Genes: aroK [b3390]

6452. conc prot P77747
   total protein pool [cytosol] -> Outer membrane porin N [extracellular space]
   Genes: ompN [b1377]

6453. conc prot P0AFG8
   total protein pool -> Pyruvate dehydrogenase E1 component  (cytosol)
   Genes: aceE [b0114]

6454. conc prot P0AAE2
   total protein pool -> Proline-specific permease ProY  (cytosol)
   Genes: proY [b0402]

6455. conc prot P0AGD1
   total protein pool [cytosol] -> Superoxide dismutase [Cu-Zn] [periplasm]
   Genes: sodC [b1646]

6456. conc prot P04391
   total protein pool -> Ornithine carbamoyltransferase subunit I  (cytosol)
   Genes: argI [b4254]

6457. conc prot P0ADC1
   total protein pool -> LPS-assembly lipoprotein LptE  (cytosol)
   Genes: lptE [b0641]

6458. conc prot P26647
   total protein pool -> 1-acyl-sn-glycerol-3-phosphate acyltransferase  (cytosol)
   Genes: plsC [b3018]

6459. conc prot P0AAJ3
   total protein pool -> Formate dehydrogenase, nitrate-inducible, iron-sulfur subunit  (cytosol)
   Genes: fdnH [b1475]

6460. conc prot P0AFA9
   total protein pool -> Nickel transport system permease protein NikC  (cytosol)
   Genes: nikC [b3478]

6461. conc prot P09424
   total protein pool -> Mannitol-1-phosphate 5-dehydrogenase  (cytosol)
   Genes: mtlD [b3600]

6462. conc prot P46891
   total protein pool -> HMP-PP phosphatase  (cytosol)
   Genes: cof [b0446]

6463. conc prot P33360
   total protein pool -> Glycine betaine uptake system ATP-binding protein YehX  (cytosol)
   Genes: yehX [b2129]

6464. conc prot P69330
   total protein pool -> Citrate lyase acyl carrier protein  (cytosol)
   Genes: citD [b0617]

6465. conc prot P0AG20
   total protein pool -> GTP pyrophosphokinase  (cytosol)
   Genes: relA [b2784]

6466. conc prot P36837
   total protein pool -> Dipeptide and tripeptide permease B  (cytosol)
   Genes: dtpB [b3496]

6467. conc prot P52005
   total protein pool -> Cytochrome c-type protein TorY  (cytosol)
   Genes: torY [b1873]

6468. conc prot P16431
   total protein pool -> Formate hydrogenlyase subunit 5  (cytosol)
   Genes: hycE [b2721]

6469. conc prot P07654
   total protein pool -> Phosphate transport system permease protein PstA  (cytosol)
   Genes: pstA [b3726]

6470. conc prot P32166
   total protein pool -> 1,4-dihydroxy-2-naphthoate octaprenyltransferase  (cytosol)
   Genes: menA [b3930]

6471. conc prot P0A749
   total protein pool -> UDP-N-acetylglucosamine 1-carboxyvinyltransferase  (cytosol)
   Genes: murA [b3189]

6472. conc prot P0AEN1
   total protein pool -> NAD(P)H-flavin reductase  (cytosol)
   Genes: fre [b3844]

6473. conc prot P17334
   total protein pool -> PTS system N,N'-diacetylchitobiose-specific EIIC component  (cytosol)
   Genes: chbC [b1737]

6474. conc prot P04825
   total protein pool -> Aminopeptidase N  (cytosol)
   Genes: pepN [b0932]

6475. conc prot P25526
   total protein pool -> Succinate-semialdehyde dehydrogenase [NADP(+)] GabD  (cytosol)
   Genes: gabD [b2661]

6476. conc prot P0A6R0
   total protein pool -> Beta-ketoacyl-[acyl-carrier-protein] synthase III  (cytosol)
   Genes: fabH [b1091]

6477. conc prot P75905
   total protein pool -> Poly-beta-1,6-N-acetyl-D-glucosamine synthase  (cytosol)
   Genes: pgaC [b1022]